bin1 (pavan-kumar-s/community_modelling): poly(ribitol phosphate) wall teichoic acid biosynthesis I (B. subtilis)
Organism: an organism or community that the file does not name
8 reactions and 78 genes.

reaction | equation | compartment | EC | gene rule | PMID
rxn00062_c0: ATP phosphohydrolase (protein-secreting) | H2O + ATP -> Phosphate + H+ + ADP | cytosol | 7.6.2.2, 3.6.3.44 | ((NODE_1_786071_784272 or NODE_1_154057_152474 or NODE_1_1463399_1462671 or NODE_1_401617_403074 or NODE_1_1437658_1436600 or NODE_1_965772_964195 or NODE_1_1412415_1413362 or NODE_1_1552830_1551859 or NODE_1_188132_189649 or NODE_1_1097575_1098285 or NODE_1_56417_57175 or NODE_1_132269_133687 or NODE_1_1553816_1552884 or NODE_1_959231_960085 or NODE_1_384247_384981 or NODE_1_1411429_1412376 or NODE_1_922588_923334 or NODE_1_896022_896915 or NODE_1_609473_608856 or NODE_1_685680_684889 or NODE_1_217292_218218 or NODE_1_684686_683880 or NODE_11_2336_1398 or NODE_11_3346_2564 or NODE_11_282199_283701 or NODE_11_42724_44256 or NODE_12_101862_103658 or NODE_12_59063_57339 or NODE_12_200371_201927 or NODE_12_71792_71076 or NODE_12_139002_138313 or NODE_18_72468_73745 or NODE_2_454721_457966 or NODE_2_631899_630439 or NODE_2_722368_721589 or NODE_2_60730_61677 or NODE_2_102930_102388 or NODE_2_61700_62638 or NODE_2_79795_80994 or NODE_3_204009_205739 or NODE_3_370069_368582 or NODE_3_401323_402789 or NODE_3_91134_90415 or NODE_3_444407_443655 or NODE_3_205918_207444 or NODE_5_5160_3703 or NODE_5_114733_113192 or NODE_7_91311_89866 or NODE_7_34327_35082 or NODE_7_219126_220625 or NODE_7_138362_136296 or NODE_7_98283_96751 or NODE_8_189208_189966 or NODE_8_52981_51482 or NODE_8_194899_195891 or NODE_8_87311_88249 or NODE_8_86301_87083 or NODE_8_289653_287812) and NODE_11_268201_266669 and NODE_11_265653_264340 and NODE_11_266609_265749 and NODE_11_148211_147546 and NODE_11_264316_263900 and (NODE_11_255794_255003 or NODE_12_14727_15782) and (NODE_11_194233_193175 or NODE_17_18081_16990 or NODE_18_52054_51041 or NODE_22_66199_67332 or NODE_7_286367_285459) and NODE_12_167850_166132 and NODE_12_169635_167857 and NODE_12_13262_14032 and NODE_7_58328_55533) or NODE_1_306774_307949 or NODE_1_599501_598758 | -
rxn00292_c0: UDP-N-acetyl-D-glucosamine 2-epimerase | H2O + UDP-N-acetylglucosamine -> UDP + N-Acetyl-D-mannosamine | cytosol | 5.1.3.14 | NODE_32_25842_26948 | -
rxn00297_c0: UDP-N-acetyl-D-glucosamine 2-epimerase | UDP-N-acetylglucosamine <-> UDP-N-acetyl-D-mannosamine | cytosol | 5.1.3.14 | NODE_32_25842_26948 | -
rxn01953_c0: N-acetyl-D-mannosamine N-acetylmannosaminohydrolase | H2O + UDP-N-acetyl-D-mannosamine -> UDP + N-Acetyl-D-mannosamine | cytosol | 5.1.3.14 | NODE_32_25842_26948 | -
rxn10194_c0: Teichoic acid (unsubstituted) export | Prenol-45n teichoic acid + Peptidoglycan polymer (n-1 subunits) <-> H+ + Undecaprenylphosphate + glycerol teichoic acid (n=45), linked, unsubstituted | cytosol | 7.5.2.4, 3.6.3.40 | NODE_1_306774_307949 | -
rxn08040_c0: UDP-N-acetyl-D-glucosamine:undecaprenyl-phosphate N-acetyl-D-glucosamine phosphotransferase | UDP-N-acetylglucosamine + Undecaprenylphosphate <-> UMP + Undecaprenyl diphospho N-acetyl-glucosamine | cytosol | 2.7.8.33 | NODE_32_23623_24723 | -
rxn10195_c0: Teichoic acid (glucose substituted) export | Peptidoglycan polymer (n-1 subunits) + Prenol-45n teichoic acid-glucose substituted <-> H+ + Undecaprenylphosphate + glycerol teichoic acid (n=45), linked, glucose substituted | cytosol | 7.5.2.4, 3.6.3.40 | NODE_1_306774_307949 | -
rxn10196_c0: Teichoic acid (D-alanine substituted) export | Peptidoglycan polymer (n-1 subunits) + Prenol-45n teichoic acid-alanine substituted <-> H+ + Undecaprenylphosphate + glycerol teichoic acid (n=45), linked, D-ala substituted | cytosol | 7.5.2.4, 3.6.3.40 | NODE_1_306774_307949 | -